Reactions with no subsystem in Pandoraea pnomenusa (part 2 of 2)
Subsystem of KBase model GCF_000767615.3, a genome-scale metabolic model of Pandoraea pnomenusa. It holds 214 reactions and 238 genes.

- NADPH + H+ + 10-methyl-3-oxo-dodecanoyl-ACP ⇌ NADP + 10-methyl-3-hydroxy-dodecanoyl-ACP in the cytosol. 10-methyl-3-oxo-dodecanoyl-ACP:NADP+ oxidoreductase (EC 1.1.1.0), encoded by LV28_RS34685 and LV28_RS34730 and LV28_RS28585 and LV28_RS42760 and LV28_RS32135 and LV28_RS25090 and LV28_RS27995 and LV28_RS30000 and LV28_RS32990 and LV28_RS37055 and LV28_RS42340 and LV28_RS37805 and LV28_RS26455 and LV28_RS26545 and LV28_RS30045.
- 10-methyl-3-hydroxy-dodecanoyl-ACP → H2O + 10-methyl-trans-dodec-2-enoyl-ACP in the cytosol. 10-methyl-3-hydroxy-dodecanoyl-ACP hydro-lyase (EC 4.2.1.0), no gene assigned.
- NADPH + H+ + 10-methyl-trans-dodec-2-enoyl-ACP → NADP + 10-methyl-dodecanoyl-ACP in the cytosol. 10-methyl-trans-dodec-2-enoyl-ACP:NADP+ oxidoreductase (A-specific) (EC 1.3.1.0), no gene assigned.
- Malonyl-acyl-carrierprotein- + 10-methyl-dodecanoyl-ACP → CO2 + ACP + 12-methyl-3-oxo-tetra-decanoyl-ACP in the cytosol. 10-methyl-dodecanoyl-ACP:malonyl-[acyl-carrier-protein] C-acyltransferase (decarboxylating) (EC 2.3.1.0), encoded by LV28_RS28595 and LV28_RS25095 and LV28_RS28575 and LV28_RS25105.
- NADPH + H+ + 12-methyl-3-oxo-tetra-decanoyl-ACP ⇌ NADP + 12-methyl-3-hydroxy-tetra-decanoyl-ACP in the cytosol. 12-methyl-3-oxo-tetra-decanoyl-ACP:NADP+ oxidoreductase (EC 1.1.1.0), encoded by LV28_RS34685 and LV28_RS34730 and LV28_RS28585 and LV28_RS32135 and LV28_RS27995 and LV28_RS30000 and LV28_RS42760 and LV28_RS25090 and LV28_RS42340 and LV28_RS32990 and LV28_RS37805 and LV28_RS26455 and LV28_RS37055 and LV28_RS26545 and LV28_RS30045.
- 12-methyl-3-hydroxy-tetra-decanoyl-ACP → H2O + 12-methyl-trans-tetra-dec-2-enoyl-ACP in the cytosol. 12-methyl-3-hydroxy-tetra-decanoyl-ACP hydro-lyase (EC 4.2.1.0), no gene assigned.
- NADH + H+ + 12-methyl-trans-tetra-dec-2-enoyl-ACP → NAD + 12-methyl-tetra-decanoyl-ACP in the cytosol. 12-methyl-trans-tetra-dec-2-enoyl-ACP:NAD+ oxidoreductase (A-specific) (EC 1.3.1.0), no gene assigned.
- Malonyl-acyl-carrierprotein- + 12-methyl-tetra-decanoyl-ACP → CO2 + ACP + 14-methyl-3-oxo-hexa-decanoyl-ACP in the cytosol. 12-methyl-tetra-decanoyl-ACP:malonyl-[acyl-carrier-protein] C-acyltransferase (decarboxylating) (EC 2.3.1.0), encoded by LV28_RS28595 and LV28_RS25095 and LV28_RS28575 and LV28_RS25105.
- NADPH + H+ + 14-methyl-3-oxo-hexa-decanoyl-ACP ⇌ NADP + 14-methyl-3-hydroxy-hexa-decanoyl-ACP in the cytosol. 14-methyl-3-oxo-hexa-decanoyl-ACP:NADP+ oxidoreductase (EC 1.1.1.0), encoded by LV28_RS34685 and LV28_RS34730 and LV28_RS28585 and LV28_RS42760 and LV28_RS32135 and LV28_RS25090 and LV28_RS27995 and LV28_RS30000 and LV28_RS32990 and LV28_RS37055 and LV28_RS42340 and LV28_RS37805 and LV28_RS26455 and LV28_RS26545 and LV28_RS30045.
- 14-methyl-3-hydroxy-hexa-decanoyl-ACP → H2O + 14-methyl-trans-hexa-dec-2-enoyl-ACP in the cytosol. 14-methyl-3-hydroxy-hexa-decanoyl-ACP hydro-lyase (EC 4.2.1.0), no gene assigned.
- NADPH + H+ + 14-methyl-trans-hexa-dec-2-enoyl-ACP → NADP + 14-methyl-hexa-decanoyl-ACP in the cytosol. 14-methyl-trans-hexa-dec-2-enoyl-ACP:NADP+ oxidoreductase (A-specific) (EC 1.3.1.0), no gene assigned.
- 24 UDP-N-acetylglucosamine + Anteisoheptadecanoyllipoteichoic acid (n=24), linked, unsubstituted ⇌ 24 UDP + Anteisoheptadecanoyllipoteichoic acid (n=24), linked, N-acetyl-D-glucosamine in the cytosol. anteisoheptadecanoyl-lipoteichoic acid synthesis (n=24), linked, N-acetylglucosamine substituted (EC 2.7.8.-), encoded by LV28_RS27935.
- Citrate ⇌ Isocitrate in the cytosol. citrate hydroxymutase (EC 4.2.1.3), encoded by LV28_RS33345 and LV28_RS39035.
- → DNA replication in the cytosol. DNA replication, encoded by LV28_RS41760 and LV28_RS37655 and LV28_RS48195 and LV28_RS39700 and LV28_RS37235 and LV28_RS29865 and LV28_RS24865 and LV28_RS39685 and LV28_RS27470 and LV28_RS45390 and LV28_RS31885 and LV28_RS32745 and LV28_RS48200 and LV28_RS41980 and LV28_RS37225 and LV28_RS34915 and LV28_RS38735.
- Isopentenyldiphosphate + all-trans-Heptaprenyl diphosphate → PPi + H+ + Farnesylfarnesylgeraniol in the cytosol. rxn12008 (EC 2.5.1.-), encoded by LV28_RS27180.
- H2O + gly-asp-L ⇌ Glycine + L-Aspartate in the cytosol. aminopeptidase (EC 3.4.13.18), encoded by (LV28_RS37205 and LV28_RS34590) or LV28_RS42075 or LV28_RS29230 or LV28_RS31750 or LV28_RS40830 or LV28_RS40830.
- H2O + Gly-Phe ⇌ Glycine + L-Phenylalanine in the cytosol. Gly-Phe aminopeptidase (EC 3.4.11.2), encoded by (LV28_RS37205 and LV28_RS34590) or LV28_RS42075 or LV28_RS29230 or LV28_RS31750 or LV28_RS40830 or LV28_RS40830.
- H2O + L-alanylglycine ⇌ Glycine + L-Alanine in the cytosol. aminopeptidase (EC 3.4.13.18), encoded by (LV28_RS37205 and LV28_RS34590) or LV28_RS42075 or LV28_RS29230 or LV28_RS31750 or LV28_RS40830 or LV28_RS40830.
- H2O + Gly-Tyr ⇌ Glycine + L-Tyrosine in the cytosol. Gly-Try aminopeptidase (EC 3.4.11.2), encoded by (LV28_RS37205 and LV28_RS34590) or LV28_RS42075 or LV28_RS29230 or LV28_RS31750 or LV28_RS40830 or LV28_RS40830.
- H2O + Gly-Gln ⇌ Glycine + L-Glutamine in the cytosol. aminopeptidase (EC 3.4.13.18), encoded by (LV28_RS37205 and LV28_RS34590) or LV28_RS42075 or LV28_RS29230 or LV28_RS31750 or LV28_RS40830 or LV28_RS40830.
- H2O + Gly-Cys ⇌ Glycine + L-Cysteine in the cytosol. Gly-Cys aminopeptidase (EC 3.4.11.2), encoded by (LV28_RS37205 and LV28_RS34590) or LV28_RS42075 or LV28_RS29230 or LV28_RS31750 or LV28_RS40830 or LV28_RS40830.
- H2O + gly-glu-L ⇌ L-Glutamate + Glycine in the cytosol. methionyl aminopeptidase, encoded by (LV28_RS37205 and LV28_RS34590) or LV28_RS42075 or LV28_RS29230 or LV28_RS31750 or LV28_RS40830 or LV28_RS40830.
- ATP + L-Glutamate + 10-Formyltetrahydrofolate → ADP + Phosphate + H+ + 10-Formyl-THF-L-glutamate in the cytosol. 10-Formyltetrahydrofolate:L-glutamate ligase (ADP-forming) (EC 6.3.2.12, 6.3.2.17), encoded by LV28_RS38925.
- H2O + ala-L-glu-L ⇌ L-Glutamate + L-Alanine in the cytosol. methionyl aminopeptidase, encoded by (LV28_RS37205 and LV28_RS34590) or LV28_RS42075 or LV28_RS29230 or LV28_RS31750 or LV28_RS40830 or LV28_RS40830.
- 2-Oxoglutarate + 4-Hydroxy-L-glutamate ⇌ L-Glutamate + 4-Hydroxy-2-oxoglutarate in the cytosol. 4-Hydroxy-L-glutamate:2-oxoglutarate aminotransferase (EC 2.6.1.23), encoded by LV28_RS47875 and LV28_RS39080 and LV28_RS43000 and LV28_RS46890 and LV28_RS37425 and LV28_RS29045 and LV28_RS31955 and LV28_RS25590 and LV28_RS30300 and LV28_RS44730.
- L-Glutamate + H+ + L-3-Cyanoalanine → H2O + CO2 + gamma-Glutamyl-3-aminopropiononitrile in the cytosol. gamma-glutamyltranspeptidase family protein (EC 2.3.2.2), encoded by LV28_RS42935 and LV28_RS28095 and LV28_RS35420 and LV28_RS43520 and LV28_RS43010.
- H2O + ala-L-Thr-L ⇌ L-Alanine + L-Threonine in the cytosol. methionyl aminopeptidase, encoded by (LV28_RS37205 and LV28_RS34590) or LV28_RS42075 or LV28_RS29230 or LV28_RS31750 or LV28_RS40830 or LV28_RS40830.
- H2O + Ala-Gln ⇌ L-Alanine + L-Glutamine in the cytosol. aminopeptidase (EC 3.4.13.18), encoded by (LV28_RS37205 and LV28_RS34590) or LV28_RS42075 or LV28_RS29230 or LV28_RS31750 or LV28_RS40830 or LV28_RS40830.
- H2O + ala-L-asp-L ⇌ L-Alanine + L-Aspartate in the cytosol. aminopeptidase (EC 3.4.13.18), encoded by (LV28_RS37205 and LV28_RS34590) or LV28_RS42075 or LV28_RS29230 or LV28_RS31750 or LV28_RS40830 or LV28_RS40830.
- H2O + Ala-His ⇌ L-Alanine + L-Histidine in the cytosol. aminopeptidase (EC 3.4.13.18), encoded by (LV28_RS37205 and LV28_RS34590) or LV28_RS42075 or LV28_RS29230 or LV28_RS31750 or LV28_RS40830 or LV28_RS40830.
- H2O + H+ + met-L-ala-L ⇌ L-Alanine + L-Methionine in the cytosol. methionyl aminopeptidase, encoded by (LV28_RS37205 and LV28_RS34590) or LV28_RS42075 or LV28_RS29230 or LV28_RS31750 or LV28_RS40830 or LV28_RS40830.
- H2O + Gly-Met ⇌ Glycine + L-Methionine in the cytosol. aminopeptidase (EC 3.4.13.18), encoded by (LV28_RS37205 and LV28_RS34590) or LV28_RS42075 or LV28_RS29230 or LV28_RS31750 or LV28_RS40830 or LV28_RS40830.
- H2O + Gly-Leu ⇌ Glycine + L-Leucine in the cytosol. Gly-Leu aminopeptidase (EC 3.4.11.2), encoded by (LV28_RS37205 and LV28_RS34590) or LV28_RS42075 or LV28_RS29230 or LV28_RS31750 or LV28_RS40830 or LV28_RS40830.
- H2O + gly-asn-L ⇌ Glycine + L-Asparagine in the cytosol. methionyl aminopeptidase, encoded by (LV28_RS37205 and LV28_RS34590) or LV28_RS42075 or LV28_RS29230 or LV28_RS31750 or LV28_RS40830 or LV28_RS40830.
- O2 + L-Phenylalanine + Tetrahydrobiopterin → L-Tyrosine + 4a-Hydroxytetrahydrobiopterin in the cytosol. L-phenylalanine,tetrahydrobiopterin:oxygen oxidoreductase(4-hydroxylating) (EC 1.14.16.1), encoded by LV28_RS11755.
- 4a-Hydroxytetrahydrobiopterin ⇌ H2O + Dihydrobiopterin in the cytosol. 4a-hydroxytetrahydrobiopterin hydro-lyase (EC 4.2.1.96), encoded by LV28_RS11405.
- 24 UDP-glucose + Isopentadecanoyllipoteichoic acid (n=24), linked, unsubstituted ⇌ 24 UDP + Isopentadecanoyllipoteichoic acid (n=24), linked, glucose substituted in the cytosol. isopentadecanoyl-lipoteichoic acid synthesis (n=24), linked, glucose substituted (EC 2.4.1.52), encoded by LV28_RS27945.
- S-Adenosyl-homocysteine + H+ + 5-Methyltetrahydropteroyltri-L-glutamate ⇌ S-Adenosyl-L-methionine + Tetrahydropteroyltri-L-glutamate in the cytosol. Methyltransferase (EC 2.1.1.-), encoded by LV28_RS36490 and LV28_RS31740.
- Malonyl-acyl-carrierprotein- + 4-methyl-pentanoyl-ACP → CO2 + ACP + 6-methyl-3-oxo-heptanoyl-ACP in the cytosol. 4-methyl-pentanoyl-ACP:malonyl-[acyl-carrier-protein] C-acyltransferase (decarboxylating) (EC 2.3.1.0), encoded by LV28_RS28595 and LV28_RS25095 and LV28_RS28575 and LV28_RS25105.
- NADPH + H+ + 6-methyl-3-oxo-heptanoyl-ACP ⇌ NADP + 6-methyl-3-hydroxy-heptanoyl-ACP in the cytosol. 6-methyl-3-oxo-heptanoyl-ACP:NADP+ oxidoreductase (EC 1.1.1.0), encoded by LV28_RS34685 and LV28_RS34730 and LV28_RS28585 and LV28_RS42760 and LV28_RS27995 and LV28_RS30000 and LV28_RS32135 and LV28_RS25090 and LV28_RS32990 and LV28_RS42340 and LV28_RS37805 and LV28_RS26455 and LV28_RS37055 and LV28_RS26545 and LV28_RS30045.
- NAD + TTP ⇌ NADP + H+ + dTDP in the cytosol. NAD kinase (dTTP) (EC 2.7.1.23), encoded by LV28_RS29105.
- 24 UDP-N-acetylglucosamine + Palmitoyllipoteichoic acid (n=24), linked, unsubstituted ⇌ 24 UDP + Palmitoyllipoteichoic acid (n=24), linked, N-acetyl-D-glucosamine in the cytosol. palmitoyl-lipoteichoic acid synthesis (n=24), linked, N-acetylglucosamine substituted (EC 2.7.8.-), encoded by LV28_RS27935.
- H2O + gly-pro-L → Glycine + L-Proline in the cytosol. methionyl aminopeptidase, encoded by (LV28_RS37205 and LV28_RS34590) or LV28_RS42075 or LV28_RS29230 or LV28_RS31750 or LV28_RS40830 or LV28_RS40830.
- O2 + 2 2-Methylbutyryl-CoA → 2 H2O + 2 Tiglyl-CoA in the cytosol. (S)-2-methylbutanoyl-CoA:oxygen 2,3-oxidoreductase (EC 1.3.99.2), encoded by (LV28_RS30250 and LV28_RS37770 and LV28_RS30240) or (LV28_RS26495 and LV28_RS34735 and LV28_RS36250 and LV28_RS26490 and LV28_RS40855 and LV28_RS32095).
- ATP + CoA + fa4 → PPi + AMP + fa4coa in the cytosol. FACOAL150(anteiso) (EC 6.2.1.3), encoded by LV28_RS34715 and LV28_RS42005 and LV28_RS30245 and LV28_RS24455 and LV28_RS26525 and LV28_RS35360 and LV28_RS30070 and LV28_RS26465 and LV28_RS36735 and LV28_RS29290 and LV28_RS30940 and LV28_RS33230 and LV28_RS31020 and LV28_RS42720.
- Malonyl-acyl-carrierprotein- + 6-methyl-heptanoyl-ACP → CO2 + ACP + 8-methyl-3-oxo-nonanoyl-ACP in the cytosol. 6-methyl-heptanoyl-ACP:malonyl-[acyl-carrier-protein] C-acyltransferase (decarboxylating) (EC 2.3.1.0), encoded by LV28_RS28595 and LV28_RS25095 and LV28_RS28575 and LV28_RS25105.
- NADPH + H+ + 8-methyl-3-oxo-nonanoyl-ACP ⇌ NADP + 8-methyl-3-hydroxy-nonanoyl-ACP in the cytosol. 8-methyl-3-oxo-nonanoyl-ACP:NADP+ oxidoreductase (EC 1.1.1.0), encoded by LV28_RS34685 and LV28_RS34730 and LV28_RS28585 and LV28_RS42760 and LV28_RS32135 and LV28_RS25090 and LV28_RS30000 and LV28_RS27995 and LV28_RS32990 and LV28_RS37055 and LV28_RS42340 and LV28_RS26455 and LV28_RS37805 and LV28_RS26545 and LV28_RS30045.
- 24 UDP-N-acetylglucosamine + Anteisopentadecanoyllipoteichoic acid (n=24), linked, unsubstituted ⇌ 24 UDP + Anteisopentadecanoyllipoteichoic acid (n=24), linked, N-acetyl-D-glucosamine in the cytosol. anteisopentadecanoyl-lipoteichoic acid synthesis (n=24), linked, N-acetylglucosamine substituted (EC 2.7.8.-), encoded by LV28_RS27935.
- ATP + H2CO3 + AIR → ADP + Phosphate + H+ + 5'-Phosphoribosyl-4-carboxy-5-aminoimidazole in the cytosol. NCAIR synthetase and NCAIR mutase, encoded by LV28_RS30710 and LV28_RS30715.
- H2O + AIR ⇌ 0.5 O2 + Phosphate + H+ + Glycolaldehyde + Toxopyrimidine in the cytosol. 4-amino-5-hydroxymethyl-2-methylpyrimidine synthetase, encoded by LV28_RS29810.
- Acetyl-CoA + Carboxybiotin-carboxyl-carrier protein → Malonyl-CoA + Holo-[carboxylase] in the cytosol. Acetyl-CoA:carbon-dioxide ligase (ADP-forming) (EC 6.4.1.2), encoded by LV28_RS26435 and LV28_RS38825 and LV28_RS38930.
- H+ + dATP + GMP ⇌ GDP + dADP in the cytosol. guanylate kinase (GMP:dATP), encoded by LV28_RS45500 and LV28_RS33450.
- → RNA transcription in the cytosol. RNA transcription, encoded by LV28_RS39885 and LV28_RS02145 and LV28_RS37640 and LV28_RS32755 and LV28_RS25485 and LV28_RS25490 and LV28_RS46840 and LV28_RS25750 and LV28_RS07375 and LV28_RS28635.
- 24 UDP-glucose + Anteisoheptadecanoyllipoteichoic acid (n=24), linked, unsubstituted ⇌ 24 UDP + Anteisoheptadecanoyllipoteichoic acid (n=24), linked, glucose substituted in the cytosol. anteisoheptadecanoyl-lipoteichoic acid synthesis (n=24), linked, glucose substituted (EC 2.4.1.52), encoded by LV28_RS27945.
- O2 + 4 H+ + 4 Cytochrome c2+ ⇌ 2 H2O + 4 Cytochrome c3+ in the cytosol. Ferrocytochrome-c:oxygen oxidoreductase (EC 1.7.2.1, 1.9.3.1), encoded by LV28_RS25115 or LV28_RS45840 or LV28_RS25120 or LV28_RS25110 or LV28_RS45835 or LV28_RS25125 or LV28_RS45820.
- H2O + NAD + Aminoacetaldehyde → NADH + Glycine + 2 H+ in the cytosol. aldehyde dehydrogenase (aminoacetaldehyde, NAD), encoded by LV28_RS47300 and LV28_RS32415 and LV28_RS41645 and LV28_RS42305 and LV28_RS36925 and LV28_RS31555 and LV28_RS32800 and LV28_RS26555.
- H2O + Ala-Leu → L-Alanine + L-Leucine in the cytosol. aminopeptidase (EC 3.4.13.18), encoded by (LV28_RS37205 and LV28_RS34590) or LV28_RS42075 or LV28_RS29230 or LV28_RS31750 or LV28_RS40830 or LV28_RS40830.
- 24 UDP-glucose + Myristoyllipoteichoic acid (n=24), linked, unsubstituted ⇌ 24 UDP + Myristoyllipoteichoic acid (n=24), linked, glucose substituted in the cytosol. myristoyl-lipoteichoic acid synthesis (n=24), linked, glucose substituted (EC 2.4.1.52), encoded by LV28_RS27945.
- ATP + CoA + fa12 → PPi + AMP + fa12coa in the cytosol. FACOAL170(anteiso) (EC 6.2.1.3), encoded by LV28_RS34715 and LV28_RS42005 and LV28_RS24455 and LV28_RS30245 and LV28_RS26525 and LV28_RS35360 and LV28_RS30070 and LV28_RS26465 and LV28_RS29290 and LV28_RS30940 and LV28_RS42720 and LV28_RS33230 and LV28_RS31020 and LV28_RS36735.
- O2 + 2-Octaprenyl-6-methoxyphenol → H2O + 2-Octaprenyl-6-methoxy-1,4-benzoquinone in the cytosol. 2-octaprenyl-6-methoxyphenol hydroxylase, encoded by LV28_RS27525.
- → Protein biosynthesis in the cytosol. Protein biosynthesis, encoded by LV28_RS39895 and LV28_RS25645 and LV28_RS25675 and LV28_RS25600 and LV28_RS01555 and LV28_RS41725 and LV28_RS39315 and LV28_RS47360 and LV28_RS19960 and LV28_RS33745 and LV28_RS27460 and LV28_RS33885 and LV28_RS37510 and LV28_RS38595 and LV28_RS33895 and LV28_RS44280 and LV28_RS39880 and LV28_RS25635 and LV28_RS41745 and LV28_RS33700 and LV28_RS25615 and LV28_RS47625 and LV28_RS25745 and LV28_RS27600 and LV28_RS25680 and LV28_RS25710 and LV28_RS25595 and LV28_RS25665 and LV28_RS25660 and LV28_RS29555 and LV28_RS38820 and LV28_RS33890 and LV28_RS25650 and LV28_RS25695 and LV28_RS38835 and LV28_RS25740 and LV28_RS27185 and LV28_RS39445 and LV28_RS28565 and LV28_RS44320 and LV28_RS32480 and LV28_RS38875 and LV28_RS25730 and LV28_RS25705 and LV28_RS29510 and LV28_RS47370 and LV28_RS47375 and LV28_RS29560 and LV28_RS29335 and LV28_RS37505 and LV28_RS32580 and LV28_RS37200 and LV28_RS37520 and LV28_RS25685 and LV28_RS44425 and LV28_RS25700 and LV28_RS25630 and LV28_RS36235 and LV28_RS41555 and LV28_RS27190 and LV28_RS33900 and LV28_RS25670 and LV28_RS25715 and LV28_RS25480 and LV28_RS25470 and LV28_RS25690 and LV28_RS44315 and LV28_RS25735 and LV28_RS27595 and LV28_RS25625 and LV28_RS32625 and LV28_RS25475 and LV28_RS25640 and LV28_RS46275 and LV28_RS25755 and LV28_RS33875 and LV28_RS25620 and LV28_RS25655.
- Malonyl-acyl-carrierprotein- + 12-methyl-tridecanoyl-ACP → CO2 + ACP + 14-methyl-3-oxo-pentadecanoyl-ACP in the cytosol. 12-methyl-tridecanoyl-ACP:malonyl-[acyl-carrier-protein] C-acyltransferase (decarboxylating) (EC 2.3.1.0), encoded by LV28_RS28595 and LV28_RS25095 and LV28_RS28575 and LV28_RS25105.
- NADPH + H+ + 14-methyl-3-oxo-pentadecanoyl-ACP ⇌ NADP + 14-methyl-3-hydroxy-pentadecanoyl-ACP in the cytosol. 14-methyl-3-oxo-pentadecanoyl-ACP:NADP+ oxidoreductase (EC 1.1.1.0), encoded by LV28_RS34685 and LV28_RS34730 and LV28_RS28585 and LV28_RS42760 and LV28_RS32135 and LV28_RS25090 and LV28_RS30000 and LV28_RS27995 and LV28_RS32990 and LV28_RS37055 and LV28_RS42340 and LV28_RS37805 and LV28_RS26455 and LV28_RS26545 and LV28_RS30045.
- 45 UDP-glucose + Prenol-45n teichoic acid ⇌ 45 UDP + Prenol-45n teichoic acid-glucose substituted in the cytosol. Poly(glycerol-phosphate) alpha-glucosyltransferase (EC 2.4.1.52), encoded by LV28_RS27945.
- NADH + H+ + (2E)-Decenoyl-CoA → NAD + Decanoyl-CoA in the cytosol. acyl-CoA dehydrogenase (decanoyl-CoA), encoded by LV28_RS30250 and LV28_RS37770 and LV28_RS30240.
- 24 UDP-glucose + Anteisopentadecanoyllipoteichoic acid (n=24), linked, unsubstituted ⇌ 24 UDP + Anteisopentadecanoyllipoteichoic acid (n=24), linked, glucose substituted in the cytosol. anteisopentadecanoyl-lipoteichoic acid synthesis (n=24), linked, glucose substituted (EC 2.4.1.52), encoded by LV28_RS27945.
- ATP + D-Fructose ⇌ ADP + H+ + D-fructose-6-phosphate in the cytosol. ATP:D-fructose 6-phosphotransferase (EC 2.7.1.1, 2.7.1.4), encoded by LV28_RS42665.
- D-mannose-6-phosphate ⇌ D-fructose-6-phosphate in the cytosol. D-mannose-6-phosphate aldose-ketose-isomerase (EC 5.3.1.8), encoded by LV28_RS42335.
- D-glucose-6-phosphate ⇌ D-fructose-6-phosphate in the cytosol. D-glucose-6-phosphate aldose-ketose-isomerase (EC 5.3.1.9), encoded by LV28_RS34795.
- Citrate ⇌ Acetate + Oxaloacetate in the cytosol. citrate oxaloacetate-lyase (forming acetate from the pro-S carboxymethyl group of citrate) (EC 4.1.3.6), encoded by LV28_RS35650.
- ALCTT ⇌ 2-Oxo-3-hydroxyisovalerate in the cytosol. 2-Acetolactate methylmutase (EC 5.4.99.3), encoded by LV28_RS33665.
- hexadecanoyl-acp + Malonyl-acyl-carrierprotein- → CO2 + ACP + 3-Oxooctodecanoyl-ACP in the cytosol. 3-Oxooctodecanoyl-ACP:malonyl-[acyl-carrier-protein] C-acyltransferase (decarboxylating) (EC 2.3.1.0), encoded by LV28_RS28595 and LV28_RS25095 and LV28_RS28575 and LV28_RS25105.
- NADPH + H+ + 3-Oxooctodecanoyl-ACP ⇌ NADP + 3-Hydroxyoctodecanoyl-ACP in the cytosol. 3-Hydroxyoctodecanoyl-ACP:NADP+ oxidoreductase (EC 1.1.1.0), encoded by LV28_RS34685 and LV28_RS34730 and LV28_RS28585 and LV28_RS42760 and LV28_RS32135 and LV28_RS25090 and LV28_RS30000 and LV28_RS27995 and LV28_RS32990 and LV28_RS42340 and LV28_RS37055 and LV28_RS26455 and LV28_RS37805 and LV28_RS26545 and LV28_RS30045.
- 24 UDP-N-acetylglucosamine + Isopentadecanoyllipoteichoic acid (n=24), linked, unsubstituted ⇌ 24 UDP + Isopentadecanoyllipoteichoic acid (n=24), linked, N-acetyl-D-glucosamine in the cytosol. isopentadecanoyl-lipoteichoic acid synthesis (n=24), linked, N-acetylglucosamine substituted (EC 2.7.8.-), encoded by LV28_RS27935.
- H2O + 5-Hydroxyisourate → CO2 + H+ + (R)-Allantoin in the cytosol. rxn04132, no gene assigned.
- 24 UDP-N-acetylglucosamine + Isoheptadecanoyllipoteichoic acid (n=24), linked, unsubstituted ⇌ 24 UDP + Isoheptadecanoyllipoteichoic acid (n=24), linked, N-acetyl-D-glucosamine in the cytosol. isoheptadecanoyl-lipoteichoic acid synthesis (n=24), linked, N-acetylglucosamine substituted (EC 2.7.8.-), encoded by LV28_RS27935.
- ATP + CoA + fa1 → PPi + AMP + fa1coa in the cytosol. FACOAL140(ISO) (EC 6.2.1.3), encoded by LV28_RS34715 and LV28_RS42005 and LV28_RS24455 and LV28_RS30245 and LV28_RS26525 and LV28_RS35360 and LV28_RS30070 and LV28_RS26465 and LV28_RS36735 and LV28_RS29290 and LV28_RS30940 and LV28_RS33230 and LV28_RS31020 and LV28_RS42720.
- 24 UDP-glucose + Isotetradecanoyllipoteichoic acid (n=24), linked, unsubstituted ⇌ 24 UDP + Isotetradecanoyllipoteichoic acid (n=24), linked, glucose substituted in the cytosol. isotetradecanoyl-lipoteichoic acid synthesis (n=24), linked, glucose substituted (EC 2.4.1.52), encoded by LV28_RS27945.
- H+ + Glycerol-3-phosphate + Palmitoyl-CoA → CoA + 1-hexadecanoyl-sn-glycerol 3-phosphate in the cytosol. glycerol-3-phosphate: acyl-coa acyltransferase (16:0) (EC 2.3.1.15), encoded by LV28_RS29300 and LV28_RS28570.
- Palmitoyl-CoA + 1-hexadecanoyl-sn-glycerol 3-phosphate → CoA + 1,2-dihexadecanoyl-sn-glycerol 3-phosphate in the cytosol. palmitoyl-1-acylglycerol-3-phosphate O-acyltransferase (EC 2.3.1.51), encoded by LV28_RS27925.
- ATP + CoA + fa11 → PPi + AMP + fa11coa in the cytosol. FACOAL170(ISO) (EC 6.2.1.3), encoded by LV28_RS34715 and LV28_RS42005 and LV28_RS24455 and LV28_RS30245 and LV28_RS26525 and LV28_RS35360 and LV28_RS30070 and LV28_RS26465 and LV28_RS36735 and LV28_RS29290 and LV28_RS30940 and LV28_RS33230 and LV28_RS31020 and LV28_RS42720.
- 24 UDP-glucose + Isohexadecanoyllipoteichoic acid (n=24), linked, unsubstituted ⇌ 24 UDP + Isohexadecanoyllipoteichoic acid (n=24), linked, glucose substituted in the cytosol. isohexadecanoyl-lipoteichoic acid synthesis (n=24), linked, glucose substituted (EC 2.4.1.52), encoded by LV28_RS27945.
- 24 UDP-glucose + Isoheptadecanoyllipoteichoic acid (n=24), linked, unsubstituted ⇌ 24 UDP + Isoheptadecanoyllipoteichoic acid (n=24), linked, glucose substituted in the cytosol. isoheptadecanoyl-lipoteichoic acid synthesis (n=24), linked, glucose substituted (EC 2.4.1.52), encoded by LV28_RS27945.
- 24 UDP-N-acetylglucosamine + Stearoyllipoteichoic acid (n=24), linked, unsubstituted ⇌ 24 UDP + Stearoyllipoteichoic acid (n=24), linked, N-acetyl-D-glucosamine in the cytosol. stearoyl-lipoteichoic acid synthesis (n=24), linked, N-acetylglucosamine substituted (EC 2.7.8.-), encoded by LV28_RS27935.
- ATP + CoA + fa3 → PPi + AMP + fa3coa in the cytosol. FACOAL150(ISO) (EC 6.2.1.3), encoded by LV28_RS34715 and LV28_RS42005 and LV28_RS24455 and LV28_RS30245 and LV28_RS26525 and LV28_RS35360 and LV28_RS30070 and LV28_RS26465 and LV28_RS29290 and LV28_RS42720 and LV28_RS33230 and LV28_RS30940 and LV28_RS31020 and LV28_RS36735.
- NAD + Dihydrolipoamide ⇌ NADH + H+ + Lipoamide in the cytosol. Dihydrolipoamide:NAD+ oxidoreductase (EC 1.8.1.4), encoded by LV28_RS34205 or LV28_RS38500.
- 24 UDP-N-acetylglucosamine + Isohexadecanoyllipoteichoic acid (n=24), linked, unsubstituted ⇌ 24 UDP + Isohexadecanoyllipoteichoic acid (n=24), linked, N-acetyl-D-glucosamine in the cytosol. isohexadecanoyl-lipoteichoic acid synthesis (n=24), linked, N-acetylglucosamine substituted (EC 2.7.8.-), encoded by LV28_RS27935.
- NADH + H+ + (2E)-Dodecenoyl-CoA → NAD + Lauroyl-CoA in the cytosol. acyl-CoA dehydrogenase (dodecanoyl-CoA), encoded by LV28_RS30250 and LV28_RS37770 and LV28_RS30240.
- H2O + 5-Hydroxyisourate → CO2 + H+ + Allantoin in the cytosol. rxn04133, no gene assigned.
- Malonyl-acyl-carrierprotein- + 8-methyl-nonanoyl-ACP → CO2 + ACP + 10-methyl-3-oxo-undecanoyl-ACP in the cytosol. 8-methyl-nonanoyl-ACP:malonyl-[acyl-carrier-protein] C-acyltransferase (decarboxylating) (EC 2.3.1.0), encoded by LV28_RS28595 and LV28_RS25095 and LV28_RS28575 and LV28_RS25105.
- NADPH + H+ + 10-methyl-3-oxo-undecanoyl-ACP ⇌ NADP + 10-methyl-3-hydroxy-undecanoyl-ACP in the cytosol. 10-methyl-3-oxo-undecanoyl-ACP:NADP+ oxidoreductase (EC 1.1.1.0), encoded by LV28_RS34685 and LV28_RS34730 and LV28_RS28585 and LV28_RS32135 and LV28_RS42760 and LV28_RS25090 and LV28_RS27995 and LV28_RS30000 and LV28_RS42340 and LV28_RS37055 and LV28_RS32990 and LV28_RS37805 and LV28_RS26455 and LV28_RS26545 and LV28_RS30045.
- 24 UDP-glucose + Stearoyllipoteichoic acid (n=24), linked, unsubstituted ⇌ 24 UDP + Stearoyllipoteichoic acid (n=24), linked, glucose substituted in the cytosol. stearoyl-lipoteichoic acid synthesis (n=24), linked, glucose substituted (EC 2.4.1.52), encoded by LV28_RS27945.
- 24 UDP-N-acetylglucosamine + Myristoyllipoteichoic acid (n=24), linked, unsubstituted ⇌ 24 UDP + Myristoyllipoteichoic acid (n=24), linked, N-acetyl-D-glucosamine in the cytosol. myristoyl-lipoteichoic acid synthesis (n=24), linked, N-acetylglucosamine substituted (EC 2.7.8.-), encoded by LV28_RS27935.
- NADP + Protein dithiol ⇌ NADPH + H+ + Protein disulfide in the cytosol. protein-dithiol:NADP+ oxidoreductase (EC 1.8.1.8), encoded by LV28_RS25765.
- H2O + Cystathionine → NH3 + Pyruvate + Homocysteine in the cytosol. Cystathionine L-homocysteine-lyase (deaminating) (EC 4.4.1.8), encoded by LV28_RS34420 and LV28_RS48040 and LV28_RS48045.
- TPP + ALCTT ⇌ Pyruvate + 2-Hydroxyethyl-ThPP in the cytosol. 2-Acetolactate pyruvate-lyase (carboxylating) (EC 2.2.1.6), encoded by LV28_RS34980 and LV28_RS33655 and LV28_RS33660.
- 2-Oxobutyrate + 2-Hydroxyethyl-ThPP ⇌ TPP + 2-Aceto-2-hydroxybutanoate in the cytosol. (S)-2-Aceto-2-hydroxybutanoate pyruvate-lyase (carboxylating) (EC 2.2.1.6), encoded by LV28_RS34980 and LV28_RS33655 and LV28_RS33660.
- O2 + 2 Isobutyryl-CoA → 2 H2O + 2 Methacrylyl-CoA in the cytosol. 2-Methylpropanoyl-CoA:oxygen 2,3-oxidoreductase (EC 1.3.99.2), encoded by LV28_RS26495 and LV28_RS34735 and LV28_RS36250 and LV28_RS26490 and LV28_RS40855 and LV28_RS32095.
- 24 UDP-N-acetylglucosamine + Isotetradecanoyllipoteichoic acid (n=24), linked, unsubstituted ⇌ 24 UDP + Isotetradecanoyllipoteichoic acid (n=24), linked, N-acetyl-D-glucosamine in the cytosol. isotetradecanoyl-lipoteichoic acid synthesis (n=24), linked, N-acetylglucosamine substituted (EC 2.7.8.-), encoded by LV28_RS27935.
- Malonyl-acyl-carrierprotein- + 10-methyl-undecanoyl-ACP → CO2 + ACP + 12-methyl-3-oxo-tridecanoyl-ACP in the cytosol. 10-methyl-undecanoyl-ACP:malonyl-[acyl-carrier-protein] C-acyltransferase (decarboxylating) (EC 2.3.1.0), encoded by LV28_RS28595 and LV28_RS25095 and LV28_RS28575 and LV28_RS25105.
- NADPH + H+ + 12-methyl-3-oxo-tridecanoyl-ACP ⇌ NADP + 12-methyl-3-hydroxy-tridecanoyl-ACP in the cytosol. 12-methyl-3-oxo-tridecanoyl-ACP:NADP+ oxidoreductase (EC 1.1.1.0), encoded by LV28_RS34685 and LV28_RS34730 and LV28_RS28585 and LV28_RS32135 and LV28_RS42760 and LV28_RS25090 and LV28_RS27995 and LV28_RS30000 and LV28_RS32990 and LV28_RS42340 and LV28_RS37055 and LV28_RS26455 and LV28_RS37805 and LV28_RS26545 and LV28_RS30045.
- H2O + Adenosine 3-5-bisphosphate → Phosphate + AMP in the cytosol. Adenosine 3',5'-bisphosphate 3'-phosphohydrolase (EC 3.1.3.7), no gene assigned.
- 2-Oxoglutarate + H+ + Isochorismate → CO2 + Pyruvate + SHCHC in the cytosol. menaquinone biosynthesis protein-related (EC 2.5.1.64, 4.1.1.71, 4.1.3.-), no gene assigned.
- H+ + 5-Methylthioadenosine + L-Homoserine → H2O + S-Adenosyl-L-methionine in the cytosol. S-Adenosyl-L-methionine hydrolase (EC 3.3.1.2), no gene assigned.
- H2O + trdox + Peptide-L-methionine ⇌ trdrd + Peptide-L-methionine (R)-S-oxide in the cytosol. peptide-methionine:thioredoxin-disulfide S-oxidoreductase (EC 1.8.4.12), encoded by LV28_RS34835 and LV28_RS30530.
- H2O2 + trdrd → 2 H2O + trdox in the cytosol. hydrogen peroxide reductase (thioredoxin) (EC 1.11.1.-), encoded by LV28_RS38745.